# Biosynthesis of nucleotide sugars - Longispora agrisoli K20-0274
KEGG pathway lon01250
Organism: Longispora agrisoli K20-0274
Derived from the reference map by orthology, which does not show that the pathway is active here.
Only part of this genome's gene assignments is listed here.
Class: Pathway map

[Reactions]
  alpha-D-Glucosamine 1-phosphate => N-Acetyl-alpha-D-glucosamine 1-phosphate. Acetyl-CoA + alpha-D-Glucosamine 1-phosphate <=> CoA + N-Acetyl-alpha-D-glucosamine 1-phosphate (R05332, EC 2.3.1.157). Catalysed by bifunctional UDP-N-acetylglucosamine pyrophosphorylase / glucosamine-1-phosphate N-acetyltransferase: glmU (R8Z50_33110).
  N-Acetyl-alpha-D-glucosamine 1-phosphate => UDP-N-acetyl-alpha-D-glucosamine. UTP + N-Acetyl-alpha-D-glucosamine 1-phosphate <=> Diphosphate + UDP-N-acetyl-alpha-D-glucosamine (R00416, EC 2.7.7.23). Catalysed by bifunctional UDP-N-acetylglucosamine pyrophosphorylase / glucosamine-1-phosphate N-acetyltransferase: glmU.
